A KEGG organism pathway
Organism: Burkholderia sp. PAMC 28687 (Prokaryotes > Bacteria > Betaproteobacteria > Burkholderia)
Derived from the reference map by orthology, which does not show that the pathway is active here.

## Interactions and regulation (reference wiring, genes placed by orthology)
  Magnesium sulfate is linked to AX768_28000 [evgS] (relation type not given).
  Nicotinate is linked to AX768_28000 [evgS] (relation type not given).
  AX768_10405 [fimA]/AX768_26670 [fimA]/AX768_29275 [fimA] is linked to Heparin (relation type not given).

## Genes
  AX768_10405: hypothetical protein [K07345]
  AX768_26670: hypothetical protein [K07345]
  AX768_29275: fimbrial protein [K07345]
  AX768_15375: fimbrial protein [K07347]
  AX768_29285: fimbrial assembly protein [K07347]
  AX768_28000: hypothetical protein [K07679; EC 2.7.13.3]
  AX768_03475: channel protein TolC [K12340]
  AX768_03825: RND transporter [K12340]

The pathway described above: Pertussis - Burkholderia sp. PAMC 28687
KEGG pathway bui05133
Class: Human Diseases > Infectious disease: bacterial

Pertussis, also known as whooping cough, is an acute respiratory infectious disease caused by a bacteria called Bordetella Pertussis. The characteristic symptoms are paroxysmal cough, inspiratory wheezing and post-tussive vomiting. Following the inhalation of respiratory secretions from an infected individual, bacteria enter the upper respiratory tract and adhere to epithelial cells. Several adhesion factors have been implicated: the filamentous hemagglutinin (FHA), fimbriae, and pertactin (Prn). Pertussis toxin (Ptx) and adenylate cyclase toxin (ACT) have been identified so far as major protein toxins of B. pertussis. PTX is a hexameric AB5-type exotoxin. Catalytic A subunit catalyzes the ADP-ribosylation of the Gi subunits of the heterotrimeric G protein, then inhibits multiple downstream pathways. ACT is able to penetrate the cytoplasmic membrane of host cells and becomes activated through the cleavage and the binding of calmodulin (CaM). Activated ACT converts ATP to cyclic AMP and subverts cellular signaling pathways.
